One subsystem of 553174.6 (emmamglass/ProbioticsAndWomensHealth), a genome-scale metabolic model of Prevotella melaninogenica ATCC 25845: 4 reactions and 3 genes.
The model file names no subsystems; reactions are grouped by the subsystem or pathway that their identifiers have in BiGG, VMH, KEGG or MetaCyc, so a group may be only a fragment of its pathway.
Identifiers like pmz:HMPREF0659_A5762 are KEGG genes, often of other species, which seem to stand in for this genome's matching genes.

1. Atp:Butanoate 1-Phosphotransferase, EC 2.7.2.7
   Butyrate + ATP <=> Butanoylphosphate + ADP  (cytosol)
   Genes: pmz:HMPREF0659_A5762

2. Butanoyl-Coa:Phosphate Butanoyltransferase, EC 2.3.1.19
   Butyryl-CoA + Phosphate <=> Butanoylphosphate + CoA  (cytosol)
   Genes: pmz:HMPREF0659_A5763

3. rxn02527, EC 1.1.1.-
   Butanal + NADH + H+ <=> n-Butanol + NAD  (cytosol)
   Genes: alq:C7Y71_002055

4. ENZRXN-201-RXN, EC 1.1.1.-
   NADPH + H+ + Butanal <=> NADP + n-Butanol  (cytosol)
   Genes: alq:C7Y71_002055

Subsystem: Butanoate metabolism